Cardiolipin Biosynthesis CL(a-13:0/i-21:0/18:2(9Z,11Z)/i-19:0) (SMP0048168, PW049074)

Organism: Homo sapiens
Category: Disease

Description
Cardiolipin (CL) is an important component of the inner mitochondrial membrane where it constitutes about 20% of the total lipid composition. It is essential for the optimal function of numerous enzymes that are involved in mitochondrial energy metabolism. (Wikipedia) Cardiolipin biosynthesis occurs mainly in the mitochondria, but there also exists an alternative synthesis route for CDP-diacylglycerol that takes place in the endoplasmic reticulum. This second route may supplement this pathway. All membrane-localized enzymes are coloured dark green in the image. First, dihydroxyacetone phosphate (or glycerone phosphate) from glycolysis is used by the cytosolic enzyme glycerol-3-phosphate dehydrogenase [NAD(+)] to synthesize sn-glycerol 3-phosphate. Second, the mitochondrial outer membrane enzyme glycerol-3-phosphate acyltransferase esterifies an acyl-group to the sn-1 position of sn-glycerol 3-phosphate to form 1-acyl-sn-glycerol 3-phosphate (lysophosphatidic acid or LPA). Third, the enzyme 1-acyl-sn-glycerol-3-phosphate acyltransferase converts LPA into phosphatidic acid (PA or 1,2-diacyl-sn-glycerol 3-phosphate) by esterifying an acyl-group to the sn-2 position of the glycerol backbone. PA is then transferred to the inner mitochondrial membrane to continue cardiolipin synthesis. Fourth, magnesium-dependent phosphatidate cytidylyltransferase catalyzes the conversion of PA into CDP-diacylglycerol. Fifth, CDP-diacylglycerol--glycerol-3-phosphate 3-phosphatidyltransferase synthesizes phosphatidylglycerophosphate (PGP). Sixth, phosphatidylglycerophosphatase and protein-tyrosine phosphatase dephosphorylates PGP to form phosphatidylglycerol (PG). Last, cardiolipin synthase catalyzes the synthesis of cardiolipin by transferring a phosphatidyl group from a second CDP-diacylglycerol to PG. It requires a divalent metal cation cofactor. Newly synthesized cardiolipins undergo remodeling, a process carried out by the enzyme tafazzin. A mutated tafazzin gene disrupts this post-synthetic remodeling and causes Barth syndrome (BTHS), an X-linked human disease (PMID: 16973164). BTHS patients seem to lack acyl specificity and consequently, many potential cardiolipin species can exist (PMID: 16226238).

Reactions and transport
1. NADH + Dihydroxyacetone phosphate + Hydrogen Ion => NAD + Glycerol 3-phosphate; catalyst: Glycerol-3-phosphate dehydrogenase [NAD(+)], cytoplasmic (GPD1)
2. Anteisotridecanoyl-CoA + Glycerol 3-phosphate => Coenzyme A + LPA(a-13:0/0:0); catalyst: Glycerol-3-phosphate acyltransferase 1, mitochondrial (GPAM)
3. Isoheneicosanoyl-CoA + LPA(a-13:0/0:0) => Coenzyme A + PA(a-13:0/i-21:0); catalyst: 1-acyl-sn-glycerol-3-phosphate acyltransferase epsilon (AGPAT5)
4. Cytidine triphosphate + PA(a-13:0/i-21:0) => CDP-DG(a-13:0/i-21:0) + Pyrophosphate; catalyst: Phosphatidate cytidylyltransferase 2 (CDS2); EC 2.7.7.41
5. CDP-DG(a-13:0/i-21:0) + Glycerol 3-phosphate => Cytidine monophosphate + PGP(a-13:0/i-21:0); catalyst: CDP-diacylglycerol--glycerol-3-phosphate 3-phosphatidyltransferase, mitochondrial (PGS1); EC 2.7.8.5
6. PGP(a-13:0/i-21:0) + Water => PG(a-13:0/i-21:0) + Phosphate; catalyst: Phosphatidylglycerophosphatase and protein-tyrosine phosphatase 1 (PTPMT1)
7. PG(a-13:0/i-21:0) + CDP-DG(18:2(9Z,11Z)/i-19:0) => Cytidine monophosphate + CL(a-13:0/i-21:0/18:2(9Z,11Z)/i-19:0); catalyst: Cardiolipin synthase (CRLS1)

Linked pathways
Glycolysis via Dihydroxyacetone phosphate

Proteins
Phosphatidate cytidylyltransferase 2 (CDS2, O95674); Cardiolipin synthase (CRLS1, Q9UJA2); CDP-diacylglycerol--glycerol-3-phosphate 3-phosphatidyltransferase, mitochondrial (PGS1, Q32NB8); Glycerol-3-phosphate acyltransferase 1, mitochondrial (GPAM, Q9HCL2); Glycerol-3-phosphate dehydrogenase [NAD(+)], cytoplasmic (GPD1, P21695); Phosphatidylglycerophosphatase and protein-tyrosine phosphatase 1 (PTPMT1, Q8WUK0); 1-acyl-sn-glycerol-3-phosphate acyltransferase epsilon (AGPAT5, Q9NUQ2)

Metabolites
Anteisotridecanoyl-CoA; CDP-DG(18:2(9Z,11Z)/i-19:0); CDP-DG(a-13:0/i-21:0); CL(a-13:0/i-21:0/18:2(9Z,11Z)/i-19:0); Coenzyme A; Cytidine monophosphate; Cytidine triphosphate; Dihydroxyacetone phosphate; Glycerol 3-phosphate; Hydrogen Ion; Isoheneicosanoyl-CoA; LPA(a-13:0/0:0); NAD; NADH; PA(a-13:0/i-21:0); PG(a-13:0/i-21:0); PGP(a-13:0/i-21:0); Phosphate; Pyrophosphate; Water

References
PMID 16678169, PMID 21173190, PMID 22409430, PMID 18238778, PMID 16460752, PMID 24549054, PMID 7772607, PMID 14702039, PMID 17974005